fatty acid beta-oxidation II (peroxisome) in Leptospira interrogans serovar Bataviae
Subsystem of 312175.13 (emmamglass/PATHGENN), a genome-scale metabolic model of Leptospira interrogans serovar Bataviae. It holds 3 reactions and 12 genes.
The model file names no subsystems; reactions are grouped by the subsystem or pathway that their identifiers have in BiGG, VMH, KEGG or MetaCyc, so a group may be only a fragment of its pathway.
The model names genes by KEGG entries, such as lil:LA_3627. These are probably homologs, not this organism's own genes.

1. Acyl-Coa Oxidase, EC 1.3.3.6
   Myristoyl-CoA + O2 → (2E)-Tetradecenoyl-CoA + H2O2  (cytosol)
   Genes: lil:LA_3627 or lic:LIC_12551 or lic:LIC_11350 or lkm:EFP84_03675 or bsed:DN745_03645 or lic:LIC_13281 or laj:A0128_11770 or lil:LA_1930 or lil:LA_3363 or sfla:SPHFLASMR4Y_01522 or lkm:EFP84_15395

2. Acyl-Coa Oxidase, EC 1.3.3.6
   O2 + Palmitoyl-CoA → (2E)-Hexadecenoyl-CoA + H2O2  (cytosol)
   Genes: lil:LA_3627 or lic:LIC_12551 or lic:LIC_11350 or lkm:EFP84_03675 or bsed:DN745_03645 or lic:LIC_13281 or laj:A0128_11770 or lil:LA_1930 or lil:LA_3363 or sfla:SPHFLASMR4Y_01522 or lkm:EFP84_15395

3. Acyl-Coa Oxidase, EC 1.3.3.6
   Hexanoyl-CoA + O2 → (2E)-Hexenoyl-CoA + H2O2  (cytosol)
   Genes: lil:LA_3627 or lic:LIC_12551 or lic:LIC_11350 or lkm:EFP84_03675 or bsed:DN745_03645 or lic:LIC_13281 or laj:A0128_11770 or lil:LA_1930 or fnu:FN1424 or lil:LA_3363 or sfla:SPHFLASMR4Y_01522 or lkm:EFP84_15395